One subsystem of Shigella flexneri 2a str. 2457T SEED model (ModelSEED/ProjectNotebooks), a genome-scale metabolic model of Shigella flexneri 2a str. 2457T: 5 reactions and 4 genes.

reaction | equation | compartment | EC | gene rule | PMID
MECDPDH | NADH + H+ + 2-C-methyl-D-erythritol2-4-cyclodiphosphate => H2O + NAD + 1-Hydroxy-2-methyl-2-butenyl 4-diphosphate | cytosol | - | peg.2336 | -
1-hydroxy-2-methyl-2-(E)-butenyl 4-diphosphate reductase (ipdp) | NADH + H+ + 1-Hydroxy-2-methyl-2-butenyl 4-diphosphate => H2O + NAD + Isopentenyldiphosphate | cytosol | 1.17.1.2 | peg.26 | -
Geranyl-diphosphate:isopentenyl-diphosphate geranyltrans-transferase | Isopentenyldiphosphate + Geranyldiphosphate => PPi + Farnesyldiphosphate | cytosol | 2.5.1.1 | peg.2954 and peg.344 | -
Dimethylallyl-diphosphate:isopentenyl-diphosphate | Isopentenyldiphosphate + DMAPP => PPi + Geranyldiphosphate | cytosol | 2.5.1.1 | peg.2954 and peg.344 | -
1-hydroxy-2-methyl-2-(E)-butenyl 4-diphosphate reductase (dmpp) | NADH + H+ + 1-Hydroxy-2-methyl-2-butenyl 4-diphosphate => H2O + NAD + DMAPP | cytosol | 1.17.1.2 | peg.26 | -

Subsystem: Isoprenoid Biosynthesis